YL27 (AGStecher/OMM12-Resource): phosphatidylcholine acyl editing
Organism: an organism or community that the file does not name
33 reactions and 1 gene.

1. Butanoate:CoA ligase (AMP-forming), EC 6.2.1.2, 6.2.1.3
   ATP + CoA + Butyrate → H+ + AMP + PPi + Butyryl-CoA  (cytosol)
   Genes: QQR07952_1
   KEGG R01176; MetaNetX MNXR106852

2. Palmitate:CoA ligase (AMP-forming), EC 6.2.1.2, 6.2.1.3
   ATP + CoA + Palmitate → H+ + AMP + PPi + Palmitoyl-CoA  (cytosol)
   Genes: QQR07952_1
   KEGG R01280; MetaNetX MNXR99153

3. FACOAL140(ISO), EC 6.2.1.2, 6.2.1.3
   ATP + CoA + fa1 → AMP + PPi + fa1coa  (cytosol)
   Genes: QQR07952_1

4. FACOAL150(anteiso), EC 6.2.1.2, 6.2.1.3
   ATP + CoA + fa4 → AMP + PPi + fa4coa  (cytosol)
   Genes: QQR07952_1

5. FACOAL150(ISO), EC 6.2.1.2, 6.2.1.3
   ATP + CoA + fa3 → AMP + PPi + fa3coa  (cytosol)
   Genes: QQR07952_1

6. FACOAL160(ISO), EC 6.2.1.2, 6.2.1.3
   ATP + CoA + fa6 → AMP + PPi + fa6coa  (cytosol)
   Genes: QQR07952_1

7. FACOAL170(anteiso), EC 6.2.1.2, 6.2.1.3
   ATP + CoA + fa12 → AMP + PPi + fa12coa  (cytosol)
   Genes: QQR07952_1

8. FACOAL170(ISO), EC 6.2.1.2, 6.2.1.3
   ATP + CoA + fa11 → AMP + PPi + fa11coa  (cytosol)
   Genes: QQR07952_1

9. acyl-coenzyme A ligase, EC 6.2.1.2, 6.2.1.3
   ATP + CoA + Myristic acid → H+ + AMP + PPi + Myristoyl-CoA  (cytosol)
   Genes: QQR07952_1

10. fatty-acid-CoA ligase (decanoate transport via vectoral Co-A coupling), EC 6.2.1.2, 6.2.1.3
   ATP [cytosol] + CoA [cytosol] + H+ [extracellular space] + Decanoate [extracellular space] → 2 H+ [cytosol] + AMP [cytosol] + PPi [cytosol] + Decanoyl-CoA [cytosol]
   Genes: QQR07952_1

11. fatty-acid-CoA ligase (dodecanoate transport via vectoral Co-A coupling), EC 6.2.1.2, 6.2.1.3
   ATP [cytosol] + CoA [cytosol] + H+ [extracellular space] + ddca [extracellular space] → 2 H+ [cytosol] + AMP [cytosol] + PPi [cytosol] + Lauroyl-CoA [cytosol]
   Genes: QQR07952_1

12. fatty-acid-CoA ligase (tetradecanoate transport via vectoral Co-A coupling), EC 6.2.1.2, 6.2.1.3
   ATP [cytosol] + CoA [cytosol] + H+ [extracellular space] + Myristic acid [extracellular space] → 2 H+ [cytosol] + AMP [cytosol] + PPi [cytosol] + Myristoyl-CoA [cytosol]
   Genes: QQR07952_1

13. fatty-acid-CoA ligase (tetradecenoate transport via vectoral Co-A coupling), EC 6.2.1.2, 6.2.1.3
   ATP [cytosol] + CoA [cytosol] + H+ [extracellular space] + tetradecenoate [extracellular space] → H+ [cytosol] + AMP [cytosol] + PPi [cytosol] + Tetradecenoyl-CoA [cytosol]
   Genes: QQR07952_1

14. fatty-acid-CoA ligase (hexadecanoate transport via vectoral Co-A coupling), EC 6.2.1.2, 6.2.1.3
   ATP [cytosol] + CoA [cytosol] + H+ [extracellular space] + Palmitate [extracellular space] → 2 H+ [cytosol] + AMP [cytosol] + PPi [cytosol] + Palmitoyl-CoA [cytosol]
   Genes: QQR07952_1

15. fatty-acid-CoA ligase (hexadecenoate transport via vectoral Co-A coupling), EC 6.2.1.2, 6.2.1.3
   ATP [cytosol] + CoA [cytosol] + H+ [extracellular space] + hexadecenoate [extracellular space] → H+ [cytosol] + AMP [cytosol] + PPi [cytosol] + Hexadecenoyl-CoA [cytosol]
   Genes: QQR07952_1

16. fatty-acid-CoA ligase (octadecanoate transport via vectoral Co-A coupling), EC 6.2.1.2, 6.2.1.3
   ATP [cytosol] + CoA [cytosol] + H+ [extracellular space] + ocdca [extracellular space] → 2 H+ [cytosol] + AMP [cytosol] + PPi [cytosol] + strcoa [cytosol]
   Genes: QQR07952_1

17. fatty-acid-CoA ligase (octadecenoate transport via vectoral Co-A coupling), EC 6.2.1.2, 6.2.1.3
   ATP [cytosol] + CoA [cytosol] + H+ [extracellular space] + octadecenoate [extracellular space] → H+ [cytosol] + AMP [cytosol] + PPi [cytosol] + Octadecenoyl-CoA [cytosol]
   Genes: QQR07952_1

18. fatty-acid-CoA ligase (hexanoate transport via vectoral Co-A coupling), EC 6.2.1.2, 6.2.1.3
   ATP [cytosol] + CoA [cytosol] + H+ [extracellular space] + Hexanoate [extracellular space] → 2 H+ [cytosol] + AMP [cytosol] + PPi [cytosol] + Hexanoyl-CoA [cytosol]
   Genes: QQR07952_1

19. fatty-acid-CoA ligase (octanoate transport via vectoral Co-A coupling), EC 6.2.1.2, 6.2.1.3
   ATP [cytosol] + CoA [cytosol] + H+ [extracellular space] + octanoate [extracellular space] → 2 H+ [cytosol] + AMP [cytosol] + PPi [cytosol] + Octanoyl-CoA [cytosol]
   Genes: QQR07952_1

20. octanoyl-CoA ligase, EC 6.2.1.2, 6.2.1.3
   ATP + CoA + octanoate → H+ + AMP + PPi + Octanoyl-CoA  (cytosol)
   Genes: QQR07952_1
   MetaNetX MNXR99205

21. fatty-acid--CoA ligase (octadecynoate), EC 6.2.1.2, 6.2.1.3
   ATP + CoA + octadecynoate → AMP + PPi + Octadecynoyl-CoA  (cytosol)
   Genes: QQR07952_1

22. acyl-coenzyme A ligase, EC 6.2.1.2, 6.2.1.3
   ATP + CoA + ocdca → H+ + AMP + PPi + strcoa  (cytosol)
   Genes: QQR07952_1
   MetaNetX MNXR99164

23. acyl-coenzyme A ligase, EC 6.2.1.2, 6.2.1.3
   ATP + CoA + ddca → H+ + AMP + PPi + Lauroyl-CoA  (cytosol)
   Genes: QQR07952_1
   MetaNetX MNXR120051

24. fatty-acid--CoA ligase (decanoate), peroxisomal, EC 6.2.1.2, 6.2.1.3
   ATP + CoA + Decanoate → H+ + AMP + PPi + Decanoyl-CoA  (cytosol)
   Genes: QQR07952_1
   MetaNetX MNXR118203

25. fatty-acid--CoA ligase (Iso-C16:1), EC 6.2.1.2, 6.2.1.3
   ATP + CoA + Fatty acid (Iso-C16:1) ⇌ H+ + AMP + PPi + Iso-C16:1 CoA  (cytosol)
   Genes: QQR07952_1

26. fatty-acid--CoA ligase (anteiso-C17:1), EC 6.2.1.2, 6.2.1.3
   ATP + CoA + Fatty acid (Anteiso-C17:1) ⇌ H+ + AMP + PPi + Anteiso-C17:1 CoA  (cytosol)
   Genes: QQR07952_1

27. fatty-acid--CoA ligase (Iso-C17:1), EC 6.2.1.2, 6.2.1.3
   ATP + CoA + Fatty acid (Iso-C17:1) ⇌ H+ + AMP + PPi + Iso-C17:1 CoA  (cytosol)
   Genes: QQR07952_1

28. fatty-acid--CoA ligase (Iso-C14:0), EC 6.2.1.2, 6.2.1.3
   ATP + CoA + fa1 → AMP + PPi + Iso-C14:0 CoA  (cytosol)
   Genes: QQR07952_1

29. fatty-acid--CoA ligase (anteiso-C15:0), EC 6.2.1.2, 6.2.1.3
   ATP + CoA + fa4 → AMP + PPi + Anteiso-C15:0 CoA  (cytosol)
   Genes: QQR07952_1

30. fatty-acid--CoA ligase (Iso-C15:0), EC 6.2.1.2, 6.2.1.3
   ATP + CoA + fa3 → AMP + PPi + Iso-C15:0 CoA  (cytosol)
   Genes: QQR07952_1

31. fatty-acid--CoA ligase (Iso-C16:0), EC 6.2.1.2, 6.2.1.3
   ATP + CoA + fa6 → AMP + PPi + Iso-C16:0 CoA  (cytosol)
   Genes: QQR07952_1

32. fatty-acid--CoA ligase (Iso-C17:0), EC 6.2.1.2, 6.2.1.3
   ATP + CoA + fa11 → AMP + PPi + Iso-C17:0 CoA  (cytosol)
   Genes: QQR07952_1

33. acyl coa transferase (c18:1(c9)), EC 6.2.1.2, 6.2.1.3
   ATP + CoA + Oleate → H+ + AMP + PPi + cis-octadec-9-enoyl-coa  (cytosol)
   Genes: QQR07952_1
   MetaNetX MNXR122919